SRR9274575.asm1 (Gibbons-Lab/2021_microbiome_course_data): Transport of unknown mechanism
Organism: an organism or community that the file does not name
5 reactions.
The model file names no subsystems; reactions are grouped by the subsystem or pathway that their identifiers have in BiGG, VMH, KEGG or MetaCyc, so a group may be only a fragment of its pathway.

reaction | equation | compartment | EC | gene rule | PMID
ADtr: Acetamide transport, extracellular | Acetamide [extracellular space] → Acetamide [cytosol] | several | - | - | -
BTNTe: Release of biotin across the basolatral membrane | Biotin [cytosol] ⇌ Biotin [extracellular space] | several | - | - | -
DHPt | 4,5-dihydroxy-2,3-pentanedione [cytosol] → 4,5-dihydroxy-2,3-pentanedione [extracellular space] | several | - | - | -
IBTOLt | Isobutanol [cytosol] → Isobutanol [extracellular space] | several | - | - | -
THMtrbc: Thiamine transprot (passive - red blood cell) | Thiamin [extracellular space] ⇌ Thiamin [cytosol] | several | - | - | -